Transport, Outer Membrane Porin in an organism or community that the file does not name
Subsystem of AP024503 (sDiegoMart/coralme), a genome-scale metabolic model of an organism or community that the file does not name. It holds 119 reactions and 7 genes.
The model file names no subsystems; reactions are grouped by the subsystem or pathway that their identifiers have in BiGG, VMH, KEGG or MetaCyc, so a group may be only a fragment of its pathway.

reaction | equation | compartment | EC | gene rule | PMID
ABUTtex: 4-aminobutyrate transport via diffusion (extracellular to periplasm) | 4-Aminobutanoate [extracellular space] <=> 4-Aminobutanoate [periplasm] | several | - | - | -
ACONCtex: Cisaconitat transport via diffusion extracellular to periplasm | Cis-Aconitate [extracellular space] <=> Cis-Aconitate [periplasm] | several | - | G_PA14_54520 | -
ACtex: Acetate transport via diffusion (extracellular to periplasm) | Acetate [extracellular space] <=> Acetate [periplasm] | several | - | - | -
ADEtex: Adenine transport via diffusion (extracellular to periplasm) | Adenine [extracellular space] <=> Adenine [periplasm] | several | - | - | -
AKGtex: Alpha-ketoglutarate transport via diffusion (extracellular to periplasm) | 2-Oxoglutarate [extracellular space] <=> 2-Oxoglutarate [periplasm] | several | - | - | -
ALAtex: L-alanine transport via diffusion (extracellular to periplasm) | L-Alanine [extracellular space] <=> L-Alanine [periplasm] | several | - | - | -
ALLTNtex: Allantoin transport via diffusion (extracellular to periplasm) | Allantoin [extracellular space] <=> Allantoin [periplasm] | several | - | - | -
ARBtex: L-arabinose transport via diffusion (extracellular to periplasm) | L-Arabinose [extracellular space] <=> L-Arabinose [periplasm] | several | - | - | -
ASPtex: L-aspartate transport via diffusion (extracellular to periplasm) | L-Aspartate [extracellular space] <=> L-Aspartate [periplasm] | several | - | - | -
BUTSO3tex: Butanesulfonate transport via diffusion (extracellular to periplasm) | Butanesulfonate [extracellular space] <=> Butanesulfonate [periplasm] | several | - | G_PA14_03800 | -
CA2tex: Calcium (Ca+2) transport via diffusion (extracellular to periplasm) | Calcium [extracellular space] <=> Calcium [periplasm] | several | 3.6.3.8 | - | -
CD2tex: Cadmium (Cd+2) transport via diffusion (extracellular to periplasm) | Cadmium [extracellular space] <=> Cadmium [periplasm] | several | - | - | -
CITtex: Citrate transport via diffusion (extracellular to periplasm) | Citrate [extracellular space] <=> Citrate [periplasm] | several | - | G_PA14_54520 | -
CLtex: Chloride (Cl-1) transport via diffusion (extracellular to periplasm) | Chloride [extracellular space] <=> Chloride [periplasm] | several | - | - | -
CMtex: Chloramphenicol transport via diffusion (extracellular to periplasm) | Chloramphenicol [extracellular space] <=> Chloramphenicol [periplasm] | several | - | - | -
CO2tex: CO2 transport via diffusion (extracellular to periplasm) | CO2 [extracellular space] <=> CO2 [periplasm] | several | - | G_PA_s0001 | -
COBALT2tex: Cobalt (Co+2) transport via diffusion (extracellular to periplasm) | Co2+ [extracellular space] <=> Co2+ [periplasm] | several | - | - | -
CRNtex: L-carnitine transport via diffusion (extracellular to periplasm) | L-Carnitine [extracellular space] <=> L-Carnitine [periplasm] | several | - | - | -
CSNtex: Cytosine transport via diffusion (extracellular to periplasm) | Cytosine [extracellular space] <=> Cytosine [periplasm] | several | - | - | -
CU2tex: Copper (Cu+2) transport via diffusion (extracellular to periplasm) | Cu2+ [extracellular space] <=> Cu2+ [periplasm] | several | - | - | -
CUtex: Copper (Cu+1) transport via diffusion (extracellular to periplasm) | Cu+ [extracellular space] <=> Cu+ [periplasm] | several | - | - | -
D_LACtex: D-lactate transport via diffusion (extracellular to periplasm) | D-Lactate [extracellular space] <=> D-Lactate [periplasm] | several | - | - | -
ETHAtex: Ethanolamine transport via diffusion (extracellular) | Ethanolamine [extracellular space] <=> Ethanolamine [periplasm] | several | - | - | -
ETHSO3tex: Ethanesulfonate transport via diffusion (extracellular to periplasm) | Ethanesulfonate [extracellular space] <=> Ethanesulfonate [periplasm] | several | - | G_PA14_03800 | -
ETOHtex: Ethanol transport via diffusion (extracellular to periplasm) | Ethanol [extracellular space] <=> Ethanol [periplasm] | several | - | - | -
FE2tex: Iron (II) transport via diffusion (extracellular to periplasm) | Fe2+ [extracellular space] <=> Fe2+ [periplasm] | several | - | - | -
FORtex: Formate transport via diffusion (extracellular to periplasm) | Formate [extracellular space] <=> Formate [periplasm] | several | - | - | -
FUMtex: Fumarate transport via diffusion (extracellular to periplasm) | Fumarate [extracellular space] <=> Fumarate [periplasm] | several | - | - | -
G3PCtex: Glycero-3-phosphocholine transport via diffusion (extracellular to periplasm) | Sn-Glycero-3-phosphocholine [extracellular space] <=> Sn-Glycero-3-phosphocholine [periplasm] | several | - | - | -
G3PItex: Glycero-3-phospho-1-inositol transport via diffusion (extracellular to periplasm) | Sn-Glycero-3-phospho-1-inositol [extracellular space] <=> Sn-Glycero-3-phospho-1-inositol [periplasm] | several | - | - | -
G3PStex: Glycerophosphserine transport via diffusion (extracellular to periplasm) | Glycerophosphoserine [extracellular space] <=> Glycerophosphoserine [periplasm] | several | - | - | -
GALCTNtex: D-galactonate transport via diffusion (extracellular to periplasm) | D-Galactonate [extracellular space] <=> D-Galactonate [periplasm] | several | - | - | -
GALCTtex: D-galactarte transport via diffusion (extracellular to periplasm) | D-Galactarate [extracellular space] <=> D-Galactarate [periplasm] | several | - | - | -
GALURtex: D-galacturonate transport via diffusion (extracellular to periplasm) | D-Galacturonate [extracellular space] <=> D-Galacturonate [periplasm] | several | - | - | -
GLCRtex: D-glucarate transport via diffusion (extracellular to periplasm) | D-Glucarate [extracellular space] <=> D-Glucarate [periplasm] | several | - | - | -
GLCtex: Glucose transport via diffusion (extracellular to periplasm) | D-Glucose [extracellular space] <=> D-Glucose [periplasm] | several | - | G_PA14_23030 | -
GLCURtex: D-glucuronat transport via diffusion (extracellular to periplasm) | D-Glucuronate [extracellular space] <=> D-Glucuronate [periplasm] | several | - | - | -
GLYALDtex: Glyceraldehyde transport via diffusion (extracellular to periplasm) | D-Glyceraldehyde [extracellular space] <=> D-Glyceraldehyde [periplasm] | several | - | - | -
GLYBtex: Glycine betaine transport via diffusion (extracellular to periplasm) | Glycine betaine [extracellular space] <=> Glycine betaine [periplasm] | several | - | - | -
GLYC2Ptex: Glycerol-2-phosphate transport via diffusion (extracellular to periplasm) | Glycerol 2-phosphate [extracellular space] <=> Glycerol 2-phosphate [periplasm] | several | - | - | -
GLYCtex: Glycerol transport via diffusion (extracellular to periplasm) | Glycerol [extracellular space] <=> Glycerol [periplasm] | several | - | G_PA14_23030 | -
H2Otex: H2O transport via diffusion (extracellular to periplasm) | H2O [extracellular space] <=> H2O [periplasm] | several | - | G_PA_s0001 | -
H2tex: Hydrogen transport via diffusion (extracellular to periplasm) | H2 [extracellular space] <=> H2 [periplasm] | several | - | - | -
HG2tex: Mercury (Hg+2) transport via diffusion (extracellular to periplasm) | Hg2+ [extracellular space] <=> Hg2+ [periplasm] | several | - | - | -
HIStex: L-histidine transport via diffusion (extracellular to periplasm) | L-Histidine [extracellular space] <=> L-Histidine [periplasm] | several | - | G_PA14_02020 | -
HOMtex: L-homoserine transport via diffusion (extracellular to periplasm) | L-Homoserine [extracellular space] <=> L-Homoserine [periplasm] | several | - | - | -
Htex: Proton transport via diffusion (extracellular to periplasm) | H+ [extracellular space] <=> H+ [periplasm] | several | - | - | -
HYXNtex: Hypoxanthine transport via diffusion (extracellular to periplasm) | Hypoxanthine [extracellular space] <=> Hypoxanthine [periplasm] | several | - | - | -
ICITtex: Citrate transport via diffusion extracellular to periplasm | Isocitrate [extracellular space] <=> Isocitrate [periplasm] | several | - | G_PA14_54520 | -
ILEtex: L-isoleucine transport via diffusion (extracellular to periplasm) | L-Isoleucine [extracellular space] <=> L-Isoleucine [periplasm] | several | - | - | -
INSTtex: Inositol transport via diffusion (extracellular to periplasm) | Myo-Inositol [extracellular space] <=> Myo-Inositol [periplasm] | several | - | - | -
ISETACtex: Isethionate transport via diffusion (extracellular to periplasm) | Isethionic acid [extracellular space] <=> Isethionic acid [periplasm] | several | - | G_PA14_03800 | -
Ktex: Potassium transport via diffusion (extracellular to periplasm) | Potassium [extracellular space] <=> Potassium [periplasm] | several | - | - | -
LEUtex: L-leucine transport via diffusion (extracellular to periplasm) | L-Leucine [extracellular space] <=> L-Leucine [periplasm] | several | - | - | -
L_LACtex: L-lactate transport via diffusion (extracellular to periplasm) | L-Lactate [extracellular space] <=> L-Lactate [periplasm] | several | - | - | -
MALtex: Malate transport via diffusion (extracellular to periplasm) | L-Malate [extracellular space] <=> L-Malate [periplasm] | several | - | - | -
MEOHtex: Methanol transport via diffusion (extracellular to periplasm) | Methanol [extracellular space] <=> Methanol [periplasm] | several | - | G_PA_s0001 | -
MG2tex: Magnesium (Mg+2) transport via diffusion (extracellular to periplasm) | Magnesium [extracellular space] <=> Magnesium [periplasm] | several | - | - | -
MNtex: Manganese (Mn+2) transport via diffusion (extracellular to periplasm) | Mn2+ [extracellular space] <=> Mn2+ [periplasm] | several | - | - | -
MOBDtex: Molybdate transport via diffusion (extracellular to periplasm) | Molybdate [extracellular space] <=> Molybdate [periplasm] | several | - | - | -
MSO3tex: Methanesulfonate transport via diffusion (extracellular to periplasm) | Methanesulfonate [extracellular space] <=> Methanesulfonate [periplasm] | several | - | G_PA14_03800 | -
NAtex: Sodium transport via diffusion (extracellular to periplasm) | Sodium [extracellular space] <=> Sodium [periplasm] | several | - | - | -
NH4tex: Ammonia transport via diffusion (extracellular to periplasm) | Ammonium [extracellular space] <=> Ammonium [periplasm] | several | - | - | -
NI2tex: Nickel transport via diffusion (extracellular to periplasm) | Nickel [extracellular space] <=> Nickel [periplasm] | several | - | - | -
NO2tex: Nitrite transport via diffusion (extracellular to periplasm) | Nitrite [extracellular space] <=> Nitrite [periplasm] | several | - | - | -
NOtex: Nitric oxide transport via diffusion (extracellular to periplasm) | Nitric oxide [extracellular space] <=> Nitric oxide [periplasm] | several | - | - | -
OAAtex: Oxaloacetate transport via diffusion extracellular to periplasm | Oxaloacetate [extracellular space] <=> Oxaloacetate [periplasm] | several | 5.3.2.2 | - | -
OROTtex: Orotate transport via diffusion (extracellular to periplasm) | Orotate [extracellular space] <=> Orotate [periplasm] | several | - | - | -
PHEtex: L-phenylalanine transport via diffusion (extracellular to periplasm) | L-Phenylalanine [extracellular space] <=> L-Phenylalanine [periplasm] | several | - | - | -
PItex: Phosphate transport via diffusion (extracellular to periplasm) | Phosphate [extracellular space] <=> Phosphate [periplasm] | several | - | G_PA14_21620 | -
PPAtex: Propionate transport via diffusion | Propionate (n-C3:0) [extracellular space] <=> Propionate (n-C3:0) [periplasm] | several | - | - | -
PPPNtex: 3-phenylpropionate transport via diffusion (extracellular to periplasm) | Phenylpropanoate [extracellular space] <=> Phenylpropanoate [periplasm] | several | - | - | -
PPTtex: Phosphonate transport via diffusion (extracellular to periplasm) | Phosphonate [extracellular space] <=> Phosphonate [periplasm] | several | - | - | -
PYRtex: Pyruvate transport via diffusion (extracellular to periplasm) | Pyruvate [extracellular space] <=> Pyruvate [periplasm] | several | - | - | -
RIBtex: Ribose transport via diffusion (extracellular to periplasm) | D-Ribose [extracellular space] <=> D-Ribose [periplasm] | several | - | - | -
SO3tex: Sulfite transport via diffusion (extracellular to periplasm) | Sulfite [extracellular space] <=> Sulfite [periplasm] | several | - | - | -
SO4tex: Sulfate transport via diffusion (extracellular to periplasm) | Sulfate [extracellular space] <=> Sulfate [periplasm] | several | - | - | -
SUCCtex: Succinate transport via diffusion (extracellular to periplasm) | Succinate [extracellular space] <=> Succinate [periplasm] | several | - | - | -
SULFACtex: Sulfoaceate transport via diffusion (extracellular to periplasm) | Sulfoacetate [extracellular space] <=> Sulfoacetate [periplasm] | several | - | G_PA14_03800 | -
TARTRDtex: D-tartrate transport via diffusion (extracellular to periplasm) | D-tartrate [extracellular space] <=> D-tartrate [periplasm] | several | - | - | -
TAURtex: Taurine transport via diffusion (extracellular to periplasm) | Taurine [extracellular space] <=> Taurine [periplasm] | several | - | G_PA14_03800 | -
TRPtex: L-tryptophan transport via diffusion (extracellular to periplasm) | L-Tryptophan [extracellular space] <=> L-Tryptophan [periplasm] | several | - | - | -
TSULtex: Thiosulfate transport via diffusion (extracellular to periplasm) | Thiosulfate [extracellular space] <=> Thiosulfate [periplasm] | several | - | - | -
TTRCYCtex: Tetracycline transport via diffusion (extracellular to periplasm) | Tetracycline [extracellular space] <=> Tetracycline [periplasm] | several | - | - | -
TYRtex: L-tyrosine transport via diffusion (extracellular to periplasm) | L-Tyrosine [extracellular space] <=> L-Tyrosine [periplasm] | several | 3.4.21.- | G_PA14_32270 | -
UREAtex: Urea transport via diffusion (extracellular to periplasm) | Urea [extracellular space] <=> Urea [periplasm] | several | - | - | -
VALtex: L-valine transport via diffusion (extracellular to periplasm) | L-Valine [extracellular space] <=> L-Valine [periplasm] | several | - | - | -
XANtex: Xanthine transport via diffusion (extracellular to periplasm) | Xanthine [extracellular space] <=> Xanthine [periplasm] | several | - | - | -
Zn2tex: Zinc (Zn+2) transport via diffusion (extracellular to periplasm) | Zinc [extracellular space] <=> Zinc [periplasm] | several | - | - | -
ASNtex: L-asparagine transport via diffusion (extracellular to periplasm) | L-Asparagine [extracellular space] <=> L-Asparagine [periplasm] | several | - | - | -
ASO3tex: Arsenite transport via diffusion (extracellular to periplasm) | Arsenite [extracellular space] <=> Arsenite [periplasm] | several | - | - | -
GLNtex: L-glutamine transport via diffusion (extracellular to periplasm) | L-Glutamine [extracellular space] <=> L-Glutamine [periplasm] | several | - | - | -
MALDtex: D-Malate transport via diffusion (extracellular to periplasm) | D-Malate [extracellular space] <=> D-Malate [periplasm] | several | - | - | -
DINStex: Deoxyinosine transport via diffusion (extracellular to periplasm) | Deoxyinosine [extracellular space] <=> Deoxyinosine [periplasm] | several | - | - | -
CYTDtex: Cytidine transport via diffusion (extracellular to periplasm) | Cytidine [extracellular space] <=> Cytidine [periplasm] | several | - | - | -
THMtex: Thiamine transport via diffusion (extracellular to periplasm) | Thiamin [extracellular space] <=> Thiamin [periplasm] | several | - | - | -
DGSNtex: Deoxyguanosine transport via diffusion (extracellular to periplasm) | Deoxyguanosine [extracellular space] <=> Deoxyguanosine [periplasm] | several | - | - | -
ASCBtex: L-ascorbate transport via diffusion (extracellular to periplasm) | L-Ascorbate [extracellular space] <=> L-Ascorbate [periplasm] | several | - | - | -
GLCNtex: D-gluconate transport via diffusion (extracellular to periplasm) | D-Gluconate [extracellular space] <=> D-Gluconate [periplasm] | several | - | - | -
H2Stex: H2s transport via diffusion (extracellular to periplasm) | Hydrogen sulfide [extracellular space] <=> Hydrogen sulfide [periplasm] | several | - | - | -
METtex: L-methionine transport via diffusion (extracellular to periplasm) | L-Methionine [extracellular space] <=> L-Methionine [periplasm] | several | - | - | -
URAtex: Uracil transport via diffusion (extracellular to periplasm) | Uracil [extracellular space] <=> Uracil [periplasm] | several | - | - | -
SKMtex: Shikimate transport via diffusion (extracellular to periplasm) | Shikimate [extracellular space] <=> Shikimate [periplasm] | several | - | - | -
METDtex: D-methionine transport via diffusion (extracellular to periplasm) | D-Methionine [extracellular space] <=> D-Methionine [periplasm] | several | - | - | -
O2tex: Oxygen transport via diffusion (extracellular to periplasm) | O2 [extracellular space] <=> O2 [periplasm] | several | - | G_PA_s0001 | -
SERtex: L-serine transport via diffusion (extracellular to periplasm) | L-Serine [extracellular space] <=> L-Serine [periplasm] | several | - | - | -
ORNtex: Ornithine transport via diffusion (extracellular to periplasm) | Ornithine [extracellular space] <=> Ornithine [periplasm] | several | - | - | -
BUTtex: Butyrate transport via diffusion (extracellular to periplasm) | Butyrate (n-C4:0) [extracellular space] <=> Butyrate (n-C4:0) [periplasm] | several | - | - | -
DALAtex: D-Alanine transport via diffusion (extracellular to periplasm) | D-Alanine [extracellular space] <=> D-Alanine [periplasm] | several | - | - | -
NO3tex: Nitrate transport via diffusion (extracellular to periplasm) | Nitrate [extracellular space] <=> Nitrate [periplasm] | several | - | - | -
GLYCLTtex: Glycolate transport via diffusion (extracellular to periplasm) | Glycolate [periplasm] => Glycolate [extracellular space] | several | - | - | -
H2O2tex: Hydrogen peroxide transport via diffusion (external) | H2O2 [extracellular space] <=> Hydrogen peroxide [periplasm] | several | - | - | -
TYMtex: Tyramine transport via diffusion (extracellular to periplasm) | Tyramine [extracellular space] <=> Tyramine [periplasm] | several | - | - | -
ACACtex: Acetoacetate transport via diffusion (extracellular to periplasm) | Acetoacetate [extracellular space] <=> Acetoacetate [periplasm] | several | - | - | -
BALAtex: Beta-alanine transport via diffusion (extracellular to periplasm) | Beta-Alanine [extracellular space] <=> Beta-Alanine [periplasm] | several | - | - | -
FRUtex: D-fructose transport via diffusion (extracellular to periplasm) | D-Fructose [extracellular space] <=> D-Fructose [periplasm] | several | - | G_PA14_23030 or G_PA14_23030 | -
PTRCtex: Putrescine transport via diffusion (extracellular to periplasm) | Putrescine [extracellular space] <=> Putrescine [periplasm] | several | - | - | -
SPMDtex: Spermidine transport via diffusion (extracellular to periplasm) | Spermidine [extracellular space] <=> Spermidine [periplasm] | several | - | - | -
SUCRtex: Sucrose transport transport via diffusion (extracellular to periplasm) | Sucrose [extracellular space] <=> Sucrose [periplasm] | several | - | - | -